L-isoleucine biosynthesis I (from threonine) in Faecalibacterium taiwanense
Subsystem of faecalibacterium_taiwanense (brovolia/bacmodel), a genome-scale metabolic model of Faecalibacterium taiwanense. It holds 24 reactions and 7 genes.

1. L-serine ammonia-lyase (rxn00165_c0), EC 4.3.1.19
   L-Serine => Pyruvate + NH3  (cytosol)
   Genes: scaffold10_size101087_62

2. pyruvate:pyruvate acetaldehydetransferase (decarboxylating) (rxn00003_c0), EC 2.2.1.6
   H+ + 2 Pyruvate => CO2 + ALCTT  (cytosol)
   Genes: scaffold6_size222276_24

3. 2-Acetolactate pyruvate-lyase (carboxylating) (rxn02185_c0), EC 2.2.1.6
   ALCTT + TPP <=> Pyruvate + 2-Hydroxyethyl-ThPP  (cytosol)
   Genes: scaffold6_size222276_24

4. pyruvate:thiamin diphosphate acetaldehydetransferase (decarboxylating) (rxn00011_c0), EC 2.2.1.6
   H+ + Pyruvate + TPP => CO2 + 2-Hydroxyethyl-ThPP  (cytosol)
   Genes: scaffold6_size222276_24

5. (S)-2-Aceto-2-hydroxybutanoate pyruvate-lyase (carboxylating) (rxn03194_c0), EC 2.2.1.6
   2-Hydroxyethyl-ThPP + 2-Oxobutyrate <=> TPP + 2-Aceto-2-hydroxybutanoate  (cytosol)
   Genes: scaffold6_size222276_24

6. (S)-2-Acetolactate pyruvate-lyase (carboxylating) (rxn15491_c0), EC 2.2.1.6
   TPP + (2S)-2-hydroxy-2-methyl-3-oxobutanoate <=> Pyruvate + 2-Hydroxyethyl-ThPP  (cytosol)
   Genes: scaffold6_size222276_24

7. pyruvate:2-oxobutanoate acetaldehydetransferase (decarboxylating) (rxn08043_c0), EC 2.2.1.6
   H+ + Pyruvate + 2-Oxobutyrate => CO2 + 2-Aceto-2-hydroxybutanoate  (cytosol)
   Genes: scaffold6_size222276_24

8. (S)-2-Aceto-2-hydroxybutanoate:NADP+ oxidoreductase (isomerizing) (rxn03436_c0), EC 1.1.1.86
   2-Aceto-2-hydroxybutanoate <=> (R)-3-Hydroxy-3-methyl-2-oxopentanoate  (cytosol)
   Genes: scaffold6_size222276_26

9. (R)-2,3-Dihydroxy-3-methylpentanoate:NADP+ oxidoreductase (isomerizing) (rxn03435_c0), EC 1.1.1.86
   NADP + 2,3-Dihydroxy-3-methylvalerate <=> H+ + NADPH + (R)-3-Hydroxy-3-methyl-2-oxopentanoate  (cytosol)
   Genes: scaffold6_size222276_26

10. ketol-acid reductoisomerase (2-Acetolactate) (rxn08764_c0), EC 1.1.1.86
   H+ + NADPH + 2-Aceto-2-hydroxybutanoate <=> NADP + 2,3-Dihydroxy-3-methylvalerate  (cytosol)
   Genes: scaffold6_size222276_26

11. (R)-2,3-Dihydroxy-3-methylpentanoate hydro-lyase (rxn03437_c0), EC 4.2.1.9
   2,3-Dihydroxy-3-methylvalerate => H2O + 3MOP  (cytosol)
   Genes: scaffold10_size101087_57 or scaffold6_size222276_27

12. L-Isoleucine:2-oxoglutarate aminotransferase (rxn01575_c0), EC 2.6.1.42
   2-Oxoglutarate + L-Isoleucine <=> L-Glutamate + 3MOP  (cytosol)
   Genes: scaffold4_size319973_276

13. L-Leucine:2-oxoglutarate aminotransferase (rxn00806_c0), EC 2.6.1.42
   2-Oxoglutarate + L-Leucine <=> L-Glutamate + 4MOP  (cytosol)
   Genes: scaffold4_size319973_276

14. L-Valine:2-oxoglutarate aminotransferase (rxn00903_c0), EC 2.6.1.42
   2-Oxoglutarate + L-Valine <=> L-Glutamate + 3-Methyl-2-oxobutanoate  (cytosol)
   Genes: scaffold4_size319973_276

15. dihydroxy-acid dehydratase (2,3-dihydroxy-3-methylpentanoate) (rxn09889_c0), EC 4.2.1.9
   2,3-Dihydroxy-3-methylvalerate => H2O + (R)-2-Oxo-3-methylpentanoate  (cytosol)
   Genes: scaffold10_size101087_57 or scaffold6_size222276_27

16. pyruvate:pyruvate acetaldehydetransferase (decarboxylating) (rxn15021_c0), EC 2.2.1.6
   H+ + 2 Pyruvate => CO2 + (2S)-2-hydroxy-2-methyl-3-oxobutanoate  (cytosol)
   Genes: scaffold6_size222276_24

17. (R)-2,3-Dihydroxy-3-methylbutanoate:NADP+ oxidoreductase (isomerizing) (rxn15466_c0), EC 1.1.1.86
   NADP + (2R)-2,3-dihydroxy-3-methylbutanoate <=> H+ + NADPH + (2S)-2-hydroxy-2-methyl-3-oxobutanoate  (cytosol)
   Genes: scaffold6_size222276_26

18. (S)-2-Acetolactate methylmutase (rxn15511_c0), EC 1.1.1.86
   (2S)-2-hydroxy-2-methyl-3-oxobutanoate <=> 2-Oxo-3-hydroxyisovalerate  (cytosol)
   Genes: scaffold6_size222276_26

19. (R)-2,3-Dihydroxy-3-methylbutanoate:NADP+ oxidoreductase (isomerizing) (rxn03068_c0), EC 1.1.1.86
   NADP + 2,3-Dihydroxy-isovalerate <=> H+ + NADPH + 2-Oxo-3-hydroxyisovalerate  (cytosol)
   Genes: scaffold6_size222276_26

20. 2,3-Dihydroxy-3-methylbutanoate:NADP+ oxidoreductase (isomerizing) (rxn02186_c0), EC 1.1.1.86
   H+ + ALCTT + NADPH => NADP + 2,3-Dihydroxy-isovalerate  (cytosol)
   Genes: scaffold6_size222276_26

21. 2,3-Dihydroxy-3-methylbutanoate hydro-lyase (rxn00898_c0), EC 4.2.1.9
   2,3-Dihydroxy-isovalerate => H2O + 3-Methyl-2-oxobutanoate  (cytosol)
   Genes: scaffold10_size101087_57 or scaffold6_size222276_27

22. L-threonine ammonia-lyase (2-oxobutanoate-forming) (rxn00737_c0), EC 4.3.1.19
   L-Threonine => NH3 + 2-Oxobutyrate  (cytosol)
   Genes: scaffold6_size222276_20

23. (R)-2,3-Dihydroxy-3-methylbutanoate hydro-lyase (rxn15467_c0), EC 4.2.1.9
   (2R)-2,3-dihydroxy-3-methylbutanoate => H2O + 3-Methyl-2-oxobutanoate  (cytosol)
   Genes: scaffold10_size101087_57 or scaffold6_size222276_27

24. 2-iminopropanoate deaminase (rxn44493_c0), EC 3.5.99.10
   H2O + 2-iminiopropanoate => Pyruvate + NH3  (cytosol)

Genes: scaffold6_size222276_24, scaffold10_size101087_62, scaffold6_size222276_20, scaffold4_size319973_276, scaffold10_size101087_57, scaffold6_size222276_27, scaffold6_size222276_26